# Quorum sensing - Bacillus sp. LM 4-2
KEGG pathway balm02024
Organism: Bacillus sp. LM 4-2 (Prokaryotes > Bacteria > Bacilli > Bacillus)
Projected from a reference pathway through KEGG orthologs, so not all of it need apply to this organism.
Class: Cellular Processes > Cellular community - prokaryotes

Quorum sensing (QS) is a regulatory system that allows bacteria to share information about cell density and adjust gene expression accordingly. All QS bacteria produce and release chemical signal molecules called autoinducers (AIs) that increase in concentration as a function of cell density. The most commonly studied AIs belong to one of the following three categories: acylated homoserine lactones, also referred to as AI-1, used by Gram-negative bacteria; peptide signals, used by Gram-positive bacteria; and AI-2, used by both Gram-negative and Gram-positive bacteria. QS can be divided into at least 4 steps: production of AIs by the bacterial cell; release of AIs, either actively or passively, into the surrounding environment; recognition of AIs by specific receptors; and leading to changes in gene regulation once they exceed a threshold concentration. The processes controlled by QS include virulence, competence, conjugation, antibiotic production, motility, sporulation, and biofilm formation.

## Interactions and regulation (reference wiring, genes placed by orthology)
- Key: -> activation, -| inhibition, => induced expression, =| repressed expression, --- binding, -+- dissociation, ..> indirect effect, -/- lost interaction, ... state change.
- BsLM_3053 [luxS] is linked to R-THMF (relation type not given)
- BsLM_3165 [comX] is linked to BsLM_3164 [comP] via ComX pheromone
- BsLM_3164 [comP] -> BsLM_3163 [comA] (phosphorylation)
- BsLM_3163 [comA] => BsLM_0365 [srfAA]; BsLM_0366 [srfAB]; BsLM_0367 [srfAC]; BsLM_0368 [srfATE]
- BsLM_3163 [comA] -| BsLM_3774 [rapF]
- BsLM_0396 [phrC] is linked to BsLM_0395 [rapC] and BsLM_3693 [rapB] via PhrC pentapeptide/PhrF pentapeptide/PhrK pentapeptide
- BsLM_3693 [rapB] -| BsLM_3741 [spo0F] (dephosphorylation)
- BsLM_3741 [spo0F] -> BsLM_2377 [spo0A] (phosphorylation)
- BsLM_0395 [rapC] -| BsLM_3163 [comA]
- BsLM_4074 [phrG] is linked to BsLM_4073 [rapG] via PhrC pentapeptide/PhrF pentapeptide/PhrK pentapeptide
- BsLM_4073 [rapG] -| BsLM_3163 [comA]; BsLM_3558 [degU]
- BsLM_0722 [phrH] is linked to BsLM_0721 [rapH] via PhrC pentapeptide/PhrF pentapeptide/PhrK pentapeptide
- BsLM_0721 [rapH] -| BsLM_3163 [comA]; BsLM_3558 [degU]
- BsLM_0721 [rapH] -| BsLM_3741 [spo0F] (dephosphorylation)
- BsLM_1310 [phrA] is linked to BsLM_1309 [rapA] via PhrC pentapeptide/PhrF pentapeptide/PhrK pentapeptide
- BsLM_1309 [rapA] -| BsLM_3741 [spo0F] (dephosphorylation)
- BsLM_2544 [phrE] is linked to BsLM_2543 [rapE]/BsLM_0710 [rapE] via PhrC pentapeptide/PhrF pentapeptide/PhrK pentapeptide
- BsLM_2543 [rapE]/BsLM_0710 [rapE] -| BsLM_3741 [spo0F] (dephosphorylation)
- BsLM_2768 [spo0B] -> BsLM_2377 [spo0A] (phosphorylation)

## Genes
- BsLM_3053: S-ribosylhomocysteinase [K07173; EC 4.4.1.21]
- BsLM_1833: RNA-binding protein Hfq [K03666]
- BsLM_2211: anthranilate synthase component I [K01657; EC 4.1.3.27]
- BsLM_0793: pectate lyase [K01728; EC 4.2.2.2]
- BsLM_1069: acyl-CoA synthetase [K01897; EC 6.2.1.3]
- BsLM_2835: long chain acyl-CoA ligase [K01897; EC 6.2.1.3]
- BsLM_0614: beta-mannanase [K01218; EC 3.2.1.78]
- BsLM_2602: exported mannan endo-1,4-beta-mannosidase [K01218; EC 3.2.1.78]
- BsLM_2274: bifunctional diaminohydroxyphosphoribosylaminopyrimidine deaminase/5-amino-6-(5-phosphoribosylamino) uracil reductase [K11752; EC 3.5.4.26, 1.1.1.193]
- BsLM_1195: oligopeptide-binding protein OppA [K15580]
- BsLM_1196: oligopeptide ABC transporter permease [K15581]
- BsLM_1197: oligopeptide ABC transporter permease [K15582]
- BsLM_1198: oligopeptide ABC transporter, ATP-binding protein [K15583]
- BsLM_1199: oligopeptide ABC transporter ATP-binding protein [K10823]
- BsLM_1189: oligopeptide ABC transporter (oligopeptide-binding protein) [K02035]
- BsLM_1190: oligopeptide ABC transporter permease [K02033]
- BsLM_1191: oligopeptide ABC transporter permease [K02034]
- BsLM_1187: oligopeptide ABC transporter ATP-binding protein [K02031]
- BsLM_1188: oligopeptide ABC transporter ATP-binding protein [K02032]
- BsLM_1374: hypothetical protein [K02032]
- BsLM_2342: OxaA-like protein precursor [K03217]
- BsLM_4152: OxaA-like protein precursor [K03217]
- BsLM_0229: extracellular metalloprotease [K01318; EC 3.4.21.19]
- BsLM_3165: ComX pheromone precursor [K02253]
- BsLM_3166: ComQ [K02251]
- BsLM_3164: signal sensor protein histidine kinase [K07680; EC 2.7.13.3]
- BsLM_3163: two-component response regulator [K07691]
- BsLM_1085: competence transcription factor (CTF) [K02250]
- BsLM_0365: surfactin synthetase [K15654]
- BsLM_0366: surfactin synthetase [K15655]
- BsLM_0367: surfactin synthetase [K15656]
- BsLM_0368: surfactin synthetase [K15657]
- BsLM_0396: secreted regulator of the activity of phosphatase RapC [K06353]
- BsLM_4074: secreted regulator of the activity of phosphatase RapG [K06356]
- BsLM_0722: inhibitor of regulatory cascade [K20389]
- BsLM_1310: secreted inhibitor of the activity of phosphatase RapA [K06352]
- BsLM_2544: regulator of the activity of phosphatase RapE [K06354]
- BsLM_2737: bifunctional preprotein translocase subunit SecD/SecF [K12257]
- BsLM_0107: preprotein translocase subunit SecE [K03073]
- BsLM_3373: preprotein translocase subunit SecG [K03075]
- BsLM_0141: preprotein translocase subunit SecY [K03076]
- BsLM_2743: preprotein translocase subunit YajC [K03210]
- BsLM_3538: preprotein translocase subunit SecA [K03070; EC 7.4.2.8]
- BsLM_1692: signal recognition particle (docking protein) [K03110]
- BsLM_1695: signal recognition particle-like (SRP) component [K03106; EC 3.6.5.4]
- BsLM_0395: response regulator aspartate phosphatase [K06361; EC 3.1.-.-]
- BsLM_3774: response regulator aspartate phosphatase [K06364; EC 3.1.-.-]
- BsLM_4073: response regulator aspartate phosphatase [K06365; EC 3.1.-.-]
- BsLM_0721: hypothetical protein [K06366; EC 3.1.-.-]
- BsLM_1309: response regulator aspartate phosphatase [K06359; EC 3.1.-.-]
- BsLM_2543: response regulator aspartate phosphatase [K06363; EC 3.1.-.-]
- BsLM_0710: response regulator aspartate phosphatase [K06363; EC 3.1.-.-]
- BsLM_3693: response regulator aspartate phosphatase [K06360; EC 3.1.-.-]
- BsLM_3558: two-component response regulator [K07692]
- BsLM_3741: two-component response regulator [K02490]
- BsLM_2768: sporulation initiation phosphotransferase [K06375; EC 2.7.-.-]
- BsLM_2377: response regulator [K07699]
- BsLM_1157: extracellular neutral protease B [K08777; EC 3.4.24.-]
